EMBL GEMs Corynebacterium halotolerans 307 CHAL: Transport, Outer Membrane
Organism: Corynebacterium halotolerans 307 CHAL
11 reactions.
The model file names no subsystems; reactions are grouped by the subsystem or pathway that their identifiers have in BiGG, VMH, KEGG or MetaCyc, so a group may be only a fragment of its pathway.

reaction | equation | compartment | EC | gene rule | PMID
3OXOADPt LPAREN ex RPAREN | 3-Oxoadipate [extracellular space] ⇌ 3-Oxoadipate [periplasm] | several | - | - | -
4-hydroxybenzaldehyde transport via diffusion (extracellular to periplasm) | 4-Hydroxybenzaldehyde [extracellular space] ⇌ 4-Hydroxybenzaldehyde [periplasm] | several | - | - | -
Fatty acid (dodecanoate) transport via facilitated irreversible diffusion (extracellular to periplasm) | Dodecanoate (n-C12:0) [extracellular space] → Dodecanoate (n-C12:0) [periplasm] | several | - | - | -
Fe-enterobactin transport via ton system (extracellular) | Fe-enterobactin [extracellular space] + H+ [periplasm] → H+ [cytosol] + Fe-enterobactin [periplasm] | several | - | - | -
Hexadecenoate transport via facilitated irreversible diffusion (extracellular to periplasm) | Hexadecenoate (n-C16:1) [extracellular space] → Hexadecenoate (n-C16:1) [periplasm] | several | - | - | -
Octadecanoate transport via facilitated irreversible diffusion (extracellular to periplasm) | Octadecanoate (n-C18:0) [extracellular space] → Octadecanoate (n-C18:0) [periplasm] | several | - | - | -
Protoheme transport irreversible out via diffusion (periplasm to extracellular) | Protoheme [periplasm] → Protoheme [extracellular space] | several | - | - | -
Salmochelin S4 Fe III transport via ton system extracellular | H+ [periplasm] + Salmochelin-S4-Fe-III [extracellular space] → H+ [cytosol] + Salmochelin-S4-Fe-III [periplasm] | several | - | - | -
Tetradecanoate transport via facilitated irreversible diffusion (extracellular to periplasm) | Tetradecanoate (n-C14:0) [extracellular space] → Tetradecanoate (n-C14:0) [periplasm] | several | - | - | -
Vanillin transport via diffusion  extracellular to periplasm | Vanillin [extracellular space] ⇌ Vanillin [periplasm] | several | - | - | -
Vanillate transport via diffusion  extracellular to periplasm | Vanillate [extracellular space] ⇌ Vanillate [periplasm] | several | - | - | -